Metabolic pathways - Apis florea (little honeybee) (part 6 of 8)
KEGG pathway aflr01100
Organism: Apis florea (little honeybee) (Eukaryotes > Animals > Insects > Hymenoptera)
Derived from the reference map by orthology, which does not show that the pathway is active here.

Further reactions
* IMP <=> GMP. IMP + Ammonia + NADP+ <=> GMP + NADPH + H+ (R01134, EC 1.7.1.7). Catalysed by GMP reductase: LOC100871089 (100871089).
* Dimethylallyl diphosphate <=> tRNA containing 6-isopentenyladenosine. Dimethylallyl diphosphate + tRNA adenine <=> Diphosphate + tRNA containing 6-isopentenyladenosine (R01122, EC 2.5.1.75). Catalysed by tRNA dimethylallyltransferase: 100868799.
* 3-Methyl-2-oxobutanoic acid <=> [Dihydrolipoyllysine-residue (2-methylpropanoyl)transferase] S-(2-methylpropanoyl)dihydrolipoyllysine. 3-Methyl-2-oxobutanoic acid + Enzyme N6-(lipoyl)lysine <=> [Dihydrolipoyllysine-residue (2-methylpropanoyl)transferase] S-(2-methylpropanoyl)dihydrolipoyllysine + CO2 (R01701, EC 1.2.4.4). Catalysed by 2-oxoisovalerate dehydrogenase E1 component subunit alpha: BckdhA; 2-oxoisovalerate dehydrogenase E1 component subunit beta: BckdhB.
* 2-Oxobutanoate <=> 2-(alpha-Hydroxypropyl)thiamine diphosphate. 2-Oxobutanoate + Thiamin diphosphate <=> 2-(alpha-Hydroxypropyl)thiamine diphosphate + CO2 (R10996, EC 1.2.4.4). Catalysed by 2-oxoisovalerate dehydrogenase E1 component subunit alpha: BckdhA; 2-oxoisovalerate dehydrogenase E1 component subunit beta: BckdhB.
* 2-(alpha-Hydroxypropyl)thiamine diphosphate <=> Enzyme N6-(S-propyldihydrolipoyl)lysine. 2-(alpha-Hydroxypropyl)thiamine diphosphate + Enzyme N6-(lipoyl)lysine <=> Enzyme N6-(S-propyldihydrolipoyl)lysine + Thiamin diphosphate (R10997, EC 1.2.4.4). Catalysed by 2-oxoisovalerate dehydrogenase E1 component subunit alpha: BckdhA; 2-oxoisovalerate dehydrogenase E1 component subunit beta: BckdhB.
* (S)-3-Methyl-2-oxopentanoic acid <=> [Dihydrolipoyllysine-residue (2-methylpropanoyl)transferase] S-(2-methylbutanoyl)dihydrolipoyllysine. (S)-3-Methyl-2-oxopentanoic acid + Enzyme N6-(lipoyl)lysine <=> [Dihydrolipoyllysine-residue (2-methylpropanoyl)transferase] S-(2-methylbutanoyl)dihydrolipoyllysine + CO2 (R04225, EC 1.2.4.4). Catalysed by 2-oxoisovalerate dehydrogenase E1 component subunit alpha: BckdhA; 2-oxoisovalerate dehydrogenase E1 component subunit beta: BckdhB.
* (S)-2-Methylbutanoyl-CoA <=> [Dihydrolipoyllysine-residue (2-methylpropanoyl)transferase] S-(2-methylbutanoyl)dihydrolipoyllysine. (S)-2-Methylbutanoyl-CoA + Enzyme N6-(dihydrolipoyl)lysine <=> CoA + [Dihydrolipoyllysine-residue (2-methylpropanoyl)transferase] S-(2-methylbutanoyl)dihydrolipoyllysine (R03174, EC 2.3.1.168). Catalysed by 2-oxoisovalerate dehydrogenase E2 component (dihydrolipoyl transacylase): Dbct.
* D-Fructose <=> D-Fructose 6-phosphate. ATP + D-Fructose <=> ADP + D-Fructose 6-phosphate (R00760, EC 2.7.1.1). Catalysed by hexokinase: Hex-A, 116413876.
* D-Fructose <=> D-Fructose 1-phosphate. ATP + D-Fructose <=> ADP + D-Fructose 1-phosphate (R00866, EC 2.7.1.3). Catalysed by ketohexokinase: 100864901.
* D-Fructose 1-phosphate <=> Glycerone phosphate. D-Fructose 1-phosphate <=> Glycerone phosphate + D-Glyceraldehyde (R02568, EC 4.1.2.13). Catalysed by fructose-bisphosphate aldolase, class I: 100867675, Ald1.
* alpha-D-Glucose <=> beta-D-Glucose (R01602, EC 5.1.3.3). Catalysed by aldose 1-epimerase: 100863760, 100865457, 100873002.
* beta-D-Glucose <=> beta-D-Glucose 6-phosphate. ATP + beta-D-Glucose <=> ADP + beta-D-Glucose 6-phosphate (R01600, EC 2.7.1.1). Catalysed by hexokinase: Hex-A, 116413876.
* beta-D-Glucose <=> beta-D-Glucose 6-phosphate. beta-D-Glucose + ADP <=> beta-D-Glucose 6-phosphate + AMP (R09086, EC 2.7.1.147). Catalysed by ADP-dependent glucokinase: 100863049.
* CMP <=> Cytidine. CMP + H2O <=> Cytidine + Orthophosphate (R00511, EC 3.1.3.5, 3.1.3.91). Catalysed by 5'-nucleotidase: Nt5b; 5'-nucleotidase: 100864605; 7-methylguanosine nucleotidase: cN-IIIB (100870211).
* Cytidine <=> Uridine. Cytidine + H2O <=> Uridine + Ammonia (R01878, EC 3.5.4.5). Catalysed by cytidine deaminase: 100872329.
* Uracil <=> Pseudouridine 5'-phosphate. Uracil + D-Ribose 5-phosphate <=> Pseudouridine 5'-phosphate + H2O (R01055, EC 4.2.1.70). Catalysed by pseudouridylate synthase: 100867545.
* CMP <=> Cytidine. ATP + Cytidine <=> ADP + CMP (R00513, EC 2.7.1.48). Catalysed by uridine kinase: LOC100864808 (100864808), Uck (100871557).
* CMP <=> Cytidine. UTP + Cytidine <=> UDP + CMP (R00516). Catalysed by uridine kinase: LOC100864808, Uck.
* CMP <=> Cytidine. GTP + Cytidine <=> GDP + CMP (R00517, EC 2.7.1.48). Catalysed by uridine kinase: LOC100864808, Uck.
* CMP <=> Cytidine. dATP + Cytidine <=> dADP + CMP (R01548). Catalysed by uridine kinase: LOC100864808, Uck.
* CMP <=> Cytidine. dGTP + Cytidine <=> dGDP + CMP (R02091). Catalysed by uridine kinase: LOC100864808, Uck.
* CMP <=> Cytidine. dCTP + Cytidine <=> dCDP + CMP (R02371). Catalysed by uridine kinase: LOC100864808, Uck.
* CMP <=> Cytidine. dUTP + Cytidine <=> dUDP + CMP (R02372). Catalysed by uridine kinase: LOC100864808, Uck.
* CDP <=> CMP. ATP + CMP <=> ADP + CDP (R00512, EC 2.7.4.14). Catalysed by UMP-CMP kinase: Dak1.
* dUDP <=> dUMP. ATP + dUMP <=> ADP + dUDP (R02098, EC 2.7.4.9). Catalysed by dTMP kinase: LOC100864176.
* dUMP <=> dCMP. dCMP + H2O <=> dUMP + Ammonia (R01663, EC 3.5.4.12). Catalysed by dCMP deaminase: 100863370.
* L-Serine <=> L-Cysteine. L-Serine + Hydrogen sulfide <=> L-Cysteine + H2O (R00891, EC 4.2.1.22). Catalysed by cystathionine beta-synthase: Cbs.
* L-Serine <=> 5,10-Methylenetetrahydromethanopterin. L-Serine + 5,6,7,8-Tetrahydromethanopterin <=> 5,10-Methylenetetrahydromethanopterin + Glycine + H2O (R09099, EC 2.1.2.1). Catalysed by glycine hydroxymethyltransferase: Shmt.
* UDP-N-acetyl-alpha-D-glucosamine <=> Chitin. UDP-N-acetyl-alpha-D-glucosamine + Chitin <=> UDP + Chitin (R02335, EC 2.4.1.16). Catalysed by chitin synthase: kkv (100868062).
* Chitin <=> N-Acetyl-D-glucosamine. Chitin + H2O <=> N-Acetyl-D-glucosamine + Chitin (R01206, EC 3.2.1.14). Catalysed by chitinase: 100864276, 100866847, 100868470, Cht7 (100868706), 100869967, 100870870, 105735221.
* Chitin <=> Chitobiose. Chitin + H2O <=> Chitobiose + Chitin (R02334, EC 3.2.1.14). Catalysed by chitinase: 100864276, 100866847, 100868470, Cht7, 100869967, 100870870, 105735221.
* Chitobiose <=> N-Acetyl-D-glucosamine. Chitobiose + H2O <=> 2 N-Acetyl-D-glucosamine (R00022, EC 3.2.1.52). Catalysed by hexosaminidase: Hexo1, 100872279.
* Uroporphyrinogen I <=> Coproporphyrinogen I. Uroporphyrinogen I <=> Coproporphyrinogen I + 4 CO2 (R04972, EC 4.1.1.37). Catalysed by uroporphyrinogen decarboxylase: Urod.
* Heme <=> Biliverdin. Heme + 3 [Reduced NADPH---hemoprotein reductase] + 3 Oxygen <=> Biliverdin + CO + Fe2+ + 3 [Oxidized NADPH---hemoprotein reductase] + 3 H2O (R00311, EC 1.14.14.18). Catalysed by heme oxygenase 2: Ho (100869433).
* Heme <=> Cytochrome c. Cytochrome c <=> Apocytochrome c + Heme (R02480, EC 4.4.1.17). Catalysed by cytochrome c heme-lyase: Cchl (100866108).
* Heme <=> Heme O. Heme + H2O + trans,trans-Farnesyl diphosphate <=> Heme O + Diphosphate (R07411, EC 2.5.1.141). Catalysed by heme o synthase: Cox10 (100869668).
* Heme O <=> Heme A. Heme O + H2O + 2 Acceptor <=> Heme A + 2 Reduced acceptor (R07412, EC 1.17.99.9). Catalysed by heme a synthase: 100867901.
* L-Proline <=> Hydroxyproline. L-Proline + 2-Oxoglutarate + Oxygen <=> Hydroxyproline + Succinate + CO2 (R01252, EC 1.14.11.2). Catalysed by prolyl 4-hydroxylase: PH4alphaEFB (100866114).
* Hydroxyproline <=> L-1-Pyrroline-3-hydroxy-5-carboxylate. Hydroxyproline + NAD+ <=> L-1-Pyrroline-3-hydroxy-5-carboxylate + NADH + H+ (R03291, EC 1.5.1.2). Catalysed by pyrroline-5-carboxylate reductase: P5cr, 100869680.
* Hydroxyproline <=> L-1-Pyrroline-3-hydroxy-5-carboxylate. Hydroxyproline + NADP+ <=> L-1-Pyrroline-3-hydroxy-5-carboxylate + NADPH + H+ (R03293, EC 1.5.1.2). Catalysed by pyrroline-5-carboxylate reductase: P5cr, 100869680.
* alpha-D-Ribose 1-phosphate <=> D-Ribose 5-phosphate (R01057, EC 5.4.2.2, 5.4.2.7). Catalysed by phosphoglucomutase: Pgm1; phosphoglucomutase / phosphopentomutase: Pgm2a.
* UMP <=> Uridine. UMP + H2O <=> Uridine + Orthophosphate (R00963, EC 3.1.3.5). Catalysed by 5'-nucleotidase: Nt5b; 5'-nucleotidase: 100864605.
* UMP <=> Uridine. UTP + Uridine <=> UDP + UMP (R00967). Catalysed by uridine kinase: LOC100864808, Uck.
* UMP <=> Uridine. GTP + Uridine <=> GDP + UMP (R00968, EC 2.7.1.48). Catalysed by uridine kinase: LOC100864808, Uck.
* UMP <=> Uridine. ITP + Uridine <=> IDP + UMP (R00970). Catalysed by uridine kinase: LOC100864808, Uck.
* UMP <=> Uridine. dGTP + Uridine <=> dGDP + UMP (R01880). Catalysed by uridine kinase: LOC100864808, Uck.
* UMP <=> Uridine. dTTP + Uridine <=> dTDP + UMP (R02097). Catalysed by uridine kinase: LOC100864808, Uck.
* UMP <=> Uridine. dCTP + Uridine <=> dCDP + UMP (R02327). Catalysed by uridine kinase: LOC100864808, Uck.
* UMP <=> Uridine. dUTP + Uridine <=> dUDP + UMP (R02332). Catalysed by uridine kinase: LOC100864808, Uck.
* Riboflavin <=> FMN. FMN + H2O <=> Riboflavin + Orthophosphate (R00548, EC 3.1.3.2). Catalysed by low molecular weight phosphotyrosine protein phosphatase: 100872518, 116413839; lysosomal acid phosphatase: 100864714, 100870581, Acph-1 (100872379).
* Thiamin diphosphate <=> Thiamin monophosphate. Thiamin diphosphate + H2O <=> Thiamin monophosphate + Orthophosphate (R00615, EC 3.6.1.15). Catalysed by nucleoside-triphosphatase: 100870878.
* Thiamin diphosphate <=> Thiamin triphosphate. Thiamin diphosphate + ADP <=> Thiamin triphosphate + AMP (R11319, EC 2.7.4.3). Catalysed by adenylate kinase: 100864535, Ak2, Ak1, 105735186.
* 1-Phosphatidyl-D-myo-inositol <=> Inositol 1-phosphate. 1-Phosphatidyl-D-myo-inositol + H2O <=> Inositol 1-phosphate + 1,2-Diacyl-sn-glycerol (R03332, EC 3.1.4.11). Catalysed by phosphatidylinositol phospholipase C, gamma-1: sl; phosphatidylinositol phospholipase C, beta: Plc21C, 100866822, 100867350; phosphatidylinositol phospholipase C, epsilon: 100870548.
* Inositol 1-phosphate <=> myo-Inositol. Inositol 1-phosphate + H2O <=> myo-Inositol + Orthophosphate (R01185, EC 3.1.3.25). Catalysed by myo-inositol-1(or 4)-monophosphatase: 100870626, 100870749, 100871115, 100872135.
* myo-Inositol <=> 2,4,6/3,5-Pentahydroxycyclohexanone. myo-Inositol + NAD+ <=> 2,4,6/3,5-Pentahydroxycyclohexanone + NADH + H+ (R01183, EC 1.1.1.18). Catalysed by myo-inositol 2-dehydrogenase / D-chiro-inositol 1-dehydrogenase: 100869187.
* myo-Inositol + CDP-diacylglycerol <=> 1-Phosphatidyl-D-myo-inositol. CDP-diacylglycerol + myo-Inositol <=> CMP + 1-Phosphatidyl-D-myo-inositol (R01802, EC 2.7.8.11). Catalysed by CDP-diacylglycerol--inositol 3-phosphatidyltransferase: Pis (100864271).
* 1-Phosphatidyl-D-myo-inositol <=> 1-Phosphatidyl-1D-myo-inositol 3-phosphate. ATP + 1-Phosphatidyl-D-myo-inositol <=> ADP + 1-Phosphatidyl-1D-myo-inositol 3-phosphate (R03362, EC 2.7.1.137, 2.7.1.154). Catalysed by phosphatidylinositol 3-kinase: Pi3K59F (100871103); phosphatidylinositol-4-phosphate 3-kinase: Pi3K68D (100871174).
* 1-Phosphatidyl-D-myo-inositol <=> 1-Phosphatidyl-1D-myo-inositol 3-phosphate. 1-Phosphatidyl-1D-myo-inositol 3-phosphate + H2O <=> 1-Phosphatidyl-D-myo-inositol + Orthophosphate (R03363, EC 3.1.3.67). Catalysed by phosphatidylinositol-3,4,5-trisphosphate 3-phosphatase and dual-specificity protein phosphatase PTEN: Pten (100867144).
* 1-Phosphatidyl-D-myo-inositol <=> 1-Phosphatidyl-1D-myo-inositol 4-phosphate. 1-Phosphatidyl-1D-myo-inositol 4-phosphate + H2O <=> 1-Phosphatidyl-D-myo-inositol + Orthophosphate (R11680, EC 3.1.3.-). Catalysed by phosphatidylinositol 4-phosphatase: Sac1 (100865080); phosphatidylinositol 4-phosphatase: sp3 (100871544).
* 1-Phosphatidyl-1D-myo-inositol 4-phosphate <=> 1-Phosphatidyl-D-myo-inositol 4,5-bisphosphate. 1-Phosphatidyl-D-myo-inositol 4,5-bisphosphate + H2O <=> 1-Phosphatidyl-1D-myo-inositol 4-phosphate + Orthophosphate (R04404, EC 3.1.3.36). Catalysed by inositol polyphosphate 5-phosphatase INPP5B/F: Ocrl (100872824); inositol polyphosphate 5-phosphatase INPP5E: INPP5E (100870244); synaptojanin: Synj (100863471).
* 1-Phosphatidyl-1D-myo-inositol 4-phosphate <=> 1-Phosphatidyl-1D-myo-inositol 3,4-bisphosphate. ATP + 1-Phosphatidyl-1D-myo-inositol 4-phosphate <=> ADP + 1-Phosphatidyl-1D-myo-inositol 3,4-bisphosphate (R05795, EC 2.7.1.154). Catalysed by phosphatidylinositol-4-phosphate 3-kinase: Pi3K68D.
* 1-Phosphatidyl-1D-myo-inositol 3,4-bisphosphate <=> 1-Phosphatidyl-1D-myo-inositol 3-phosphate. 1-Phosphatidyl-1D-myo-inositol 3,4-bisphosphate + H2O <=> 1-Phosphatidyl-1D-myo-inositol 3-phosphate + Orthophosphate (R07299, EC 3.1.3.66). Catalysed by inositol polyphosphate-4-phosphatase: 100869984.
* (GlcN)1 (Ino(acyl)-P)1 (Man)3 (EtN)1 (P)1 <=> (GlcN)1 (Ino(acyl)-P)1 (Man)4 (EtN)1 (P)1. Dolichyl phosphate D-mannose + G00149 <=> Dolichyl phosphate + G00140 (R07129, EC 2.4.1.-). Catalysed by GPI mannosyltransferase 4: PIG-Z (100865415).
* (GlcN)1 (Ino(acyl)-P)1 (Man)4 (EtN)1 (P)1 <=> (GlcN)1 (Ino(acyl)-P)1 (Man)4 (EtN)2 (P)2. Phosphatidylethanolamine + G00140 <=> 1,2-Diacyl-sn-glycerol + G00141 (R05923, EC 2.7.-.-). Catalysed by GPI ethanolamine phosphate transferase 2/3 subunit F: PIG-F; GPI ethanolamine phosphate transferase 3 subunit O: PIG-O.
* (GlcN)1 (Ino(acyl)-P)1 (Man)4 (EtN)2 (P)2 <=> (GlcN)1 (Ino(acyl)-P)1 (Man)4 (EtN)3 (P)3. Phosphatidylethanolamine + G00141 <=> 1,2-Diacyl-sn-glycerol + G00151 (R05924, EC 2.7.-.-). Catalysed by GPI ethanolamine phosphate transferase 2/3 subunit F: PIG-F; ethanolamine phosphate transferase 2 subunit G: PIG-G.
* 2-Polyprenyl-6-methoxyphenol <=> 2-Polyprenyl-6-methoxy-1,4-benzoquinone. 2-Polyprenyl-6-methoxyphenol + Oxygen <=> 2-Polyprenyl-6-methoxy-1,4-benzoquinone + H2O (R08773, EC 1.14.13.-). Catalysed by 4-hydroxy-3-polyprenylbenzoate 5-hydroxylase / 2-methoxy-6-polyprenylphenol 4-hydroxylase: Coq6.
* 2-Polyprenyl-6-methoxy-1,4-benzoquinone <=> 2-Polyprenyl-3-methyl-6-methoxy-1,4-benzoquinone. 2-Polyprenyl-6-methoxy-1,4-benzoquinone + S-Adenosyl-L-methionine <=> 2-Polyprenyl-3-methyl-6-methoxy-1,4-benzoquinone + S-Adenosyl-L-homocysteine (R08774). Catalysed by 2-methoxy-6-polyprenyl-1,4-benzoquinol methylase: Coq5.
* 2-Polyprenyl-3-methyl-6-methoxy-1,4-benzoquinone <=> 2-Polyprenyl-3-methyl-5-hydroxy-6-methoxy-1,4-benzoquinone. 2-Polyprenyl-3-methyl-6-methoxy-1,4-benzoquinone + Reduced acceptor + Oxygen <=> 2-Polyprenyl-3-methyl-5-hydroxy-6-methoxy-1,4-benzoquinone + Acceptor + H2O (R08775, EC 1.14.13.-). Catalysed by 3-demethoxyubiquinol 3-hydroxylase: Coq7.
* L-Homocysteine <=> L-Methionine. S-Methyl-L-methionine + L-Homocysteine <=> 2 L-Methionine (R11063, EC 2.1.1.10). Catalysed by homocysteine S-methyltransferase: LOC100863089 (100863089), LOC100863439 (100863439).
* Sucrose <=> D-Glucose + D-Fructose. Sucrose + H2O <=> D-Fructose + D-Glucose (R00801, EC 3.2.1.20). Catalysed by alpha-glucosidase: Hbg2 (100864661), Hbg3 (100869622); lysosomal alpha-glucosidase: 100864817.
* alpha,alpha-Trehalose <=> D-Glucose. alpha,alpha-Trehalose + H2O <=> 2 D-Glucose (R00010, EC 3.2.1.28). Catalysed by alpha,alpha-trehalase: 100867850, 100872434.
* UDP-glucose <=> alpha,alpha'-Trehalose 6-phosphate. UDP-glucose + alpha-D-Glucose 6-phosphate <=> UDP + alpha,alpha'-Trehalose 6-phosphate (R02737, EC 2.4.1.15). Catalysed by trehalose 6-phosphate synthase/phosphatase: Tps1 (100865289).
* alpha,alpha'-Trehalose 6-phosphate <=> alpha,alpha-Trehalose. alpha,alpha'-Trehalose 6-phosphate + H2O <=> alpha,alpha-Trehalose + Orthophosphate (R02778, EC 3.1.3.12). Catalysed by trehalose 6-phosphate synthase/phosphatase: Tps1.
* Cellobiose <=> D-Glucose. Cellobiose + H2O <=> 2 D-Glucose (R00306, EC 3.2.1.21). Catalysed by beta-glucosidase: 105735841.
* Cellulose <=> Cellodextrin. Cellulose + H2O <=> Cellulose + Cellodextrin (R11307, EC 3.2.1.4). Catalysed by endoglucanase: 100871445.
* Cellodextrin <=> Cellobiose. Cellodextrin + (n-2) H2O <=> (n-2) D-Glucose + Cellobiose (R02887, EC 3.2.1.21). Catalysed by beta-glucosidase: 105735841.
* Cellodextrin <=> Cellobiose (R11308, EC 3.2.1.4). Catalysed by endoglucanase: 100871445.
* beta-D-Glucoside <=> D-Glucose. beta-D-Glucoside + H2O <=> D-Glucose + ROH (R03527, EC 3.2.1.21). Catalysed by beta-glucosidase: 105735841.
* UDP-glucuronate <=> D-Glucuronate. UDP-glucuronate + H2O <=> UDP + D-Glucuronate (R08615, EC 2.4.1.17). Catalysed by glucuronosyltransferase: 100865194, 100866154, 100867731, 100870046, 100870565, 100870733, 100870857, 100871149.
* D-Glucuronolactone <=> D-Glucarate. D-Glucuronolactone + NAD+ + 2 H2O <=> D-Glucarate + NADH + H+ (R02957, EC 1.2.1.3). Catalysed by aldehyde dehydrogenase (NAD+): 100864187, Aldh; aldehyde dehydrogenase family 7 member A1: Aldh7A1.
* L-Arabitol <=> L-Arabinose. L-Arabitol + NAD+ <=> L-Arabinose + NADH + H+ (R01758, EC 1.1.1.21). Catalysed by aldehyde reductase: 100871037, 100871157.
* L-Arabitol <=> L-Arabinose. L-Arabitol + NADP+ <=> L-Arabinose + NADPH + H+ (R01759, EC 1.1.1.21). Catalysed by aldehyde reductase: 100871037, 100871157.
* (GlcNAc)3 (Man)3 (Asn)1 <=> (GlcNAc)3 (LFuc)1 (Man)3 (Asn)1. GDP-L-fucose + G00014 <=> GDP + G10770 (R09319, EC 2.4.1.68). Catalysed by glycoprotein 6-alpha-L-fucosyltransferase: FucT6.
* (Gal)1 (GlcNAc)3 (LFuc)1 (Man)3 (Asn)1 <=> (Gal)1 (GlcNAc)2 (LFuc)1 (Man)3 (Asn)1. G13057 + H2O <=> N-Acetyl-D-glucosamine + G13058 (R09323, EC 3.2.1.52). Catalysed by hexosaminidase: 100864880, 100869444.
* (Gal)1 (GlcNAc)2 (LFuc)1 (Man)3 (Asn)1 <=> (Gal)1 (GlcNAc)2 (LFuc)2 (Man)3 (Asn)1. GDP-L-fucose + G13058 <=> GDP + G13059 (R09324, EC 2.4.1.-). Catalysed by alpha-1,3-fucosyltransferase: FucTC (100867852).
* (GlcNAc)3 (LFuc)1 (Man)3 (Asn)1 <=> (GlcNAc)3 (LFuc)2 (Man)3. GDP-L-fucose + G10770 <=> GDP + G05477 (R11318, EC 2.4.1.214). Catalysed by glycoprotein 3-alpha-L-fucosyltransferase: FucTA (100867897).
* (GlcNAc)3 (LFuc)2 (Man)3 <=> (GlcNAc)2 (LFuc)2 (Man)3 (Asn)1. G05477 + H2O <=> G10920 + N-Acetyl-D-glucosamine (R11317, EC 3.2.1.52). Catalysed by beta-hexosaminidase Fdl: fdl (100871801).
* (GlcNAc)4 (Man)3 (Xyl)1 (Asn)1 <=> (GlcNAc)4 (LFuc)1 (Man)3 (Xyl)1 (Asn)1. GDP-L-fucose + G00179 <=> GDP + G13056 (R09318, EC 2.4.1.214). Catalysed by glycoprotein 3-alpha-L-fucosyltransferase: FucTA.
* Indole-3-acetaldehyde <=> Indole-3-acetate. Indole-3-acetaldehyde + NAD+ + H2O <=> Indole-3-acetate + NADH + H+ (R02678, EC 1.2.1.3). Catalysed by aldehyde dehydrogenase (NAD+): 100864187, Aldh; aldehyde dehydrogenase family 7 member A1: Aldh7A1.
* 3,4-Dihydroxyphenylacetaldehyde <=> 3,4-Dihydroxyphenylacetate. 3,4-Dihydroxyphenylacetaldehyde + NAD+ + H2O <=> 3,4-Dihydroxyphenylacetate + NADH + H+ (R03300, EC 1.2.1.5). Catalysed by aldehyde dehydrogenase (NAD(P)+): Aldh-III.
* 3,4-Dihydroxyphenylacetaldehyde <=> 3,4-Dihydroxyphenylacetate. 3,4-Dihydroxyphenylacetaldehyde + NADP+ + H2O <=> 3,4-Dihydroxyphenylacetate + NADPH + H+ (R03302, EC 1.2.1.5). Catalysed by aldehyde dehydrogenase (NAD(P)+): Aldh-III.
* Formylanthranilate <=> Anthranilate. Formylanthranilate + H2O <=> Formate + Anthranilate (R00988, EC 3.5.1.9). Catalysed by arylformamidase: KFase.
* L-Kynurenine <=> 4-(2-Aminophenyl)-2,4-dioxobutanoate. L-Kynurenine + 2-Oxoglutarate <=> 4-(2-Aminophenyl)-2,4-dioxobutanoate + L-Glutamate (R01956, EC 2.6.1.7). Catalysed by kynurenine---oxoglutarate transaminase / cysteine-S-conjugate beta-lyase / glutamine---phenylpyruvate transaminase: Kyat; kynurenine/2-aminoadipate aminotransferase: 100865689, 100868696.
* 3-Hydroxyanthranilate <=> Cinnavalininate. 2 3-Hydroxyanthranilate + 4 Oxygen <=> Cinnavalininate + 2 Superoxide + 2 Hydrogen peroxide + 2 H+ (R02670, EC 1.11.1.6). Catalysed by catalase: Cat.
* Nicotinate D-ribonucleotide <=> Nicotinate. Nicotinate D-ribonucleotide + Diphosphate + ADP + Orthophosphate <=> Nicotinate + 5-Phospho-alpha-D-ribose 1-diphosphate + ATP + H2O + H+ (R01724, EC 6.3.4.21). Catalysed by nicotinate phosphoribosyltransferase: Naprt (100868147).
* Nicotinate D-ribonucleotide <=> Nicotinate D-ribonucleoside. Nicotinate D-ribonucleotide + H2O <=> Nicotinate D-ribonucleoside + Orthophosphate (R03346, EC 3.1.3.5). Catalysed by 5'-nucleotidase: Nt5b; 5'-nucleotidase: 100864605.
* Nicotinate D-ribonucleoside <=> Nicotinate. Nicotinate D-ribonucleoside + Orthophosphate <=> Nicotinate + alpha-D-Ribose 1-phosphate + H+ (R02295, EC 2.4.2.1). Catalysed by purine-nucleoside phosphorylase: 100872507.
* Nicotinate D-ribonucleotide <=> Nicotinate D-ribonucleoside. Nicotinate D-ribonucleotide + ADP <=> Nicotinate D-ribonucleoside + ATP (R03347, EC 2.7.1.173). Catalysed by nicotinamide/nicotinate riboside kinase: Nrk1 (100871251).
* NAD+ <=> Nicotinamide. NAD+ + H2O <=> Nicotinamide + ADP-ribose (R00102, EC 3.2.2.6). Catalysed by NAD(+) hydrolase SARM1: Sarm (100863671).
* NAD+ <=> NADP+. ATP + NAD+ <=> ADP + NADP+ (R00104, EC 2.7.1.23). Catalysed by NAD+ kinase: 100866278, 100867324.
* NAD+ <=> Nicotinamide. NAD+ + Histone N6-acetyl-L-lysine + H2O <=> Nicotinamide + Histone-L-lysine + O-Acetyl-ADP-ribose + H+ (R10633, EC 2.3.1.286). Catalysed by NAD-dependent protein deacetylase sirtuin 1: Sirt1 (100863714); NAD-dependent protein deacetylase sirtuin 2: Sirt2 (100867302); NAD-dependent protein deacetylase/lipoamidase sirtuin 4: Sirt4 (100865540); NAD-dependent protein deacetylase sirtuin 5: 100864402; NAD-dependent protein deacetylase sirtuin 6: Sirt6 (100872390); NAD-dependent protein deacetylase sirtuin 7: Sirt7 (100865090).
* NAD+ <=> Nicotinamide. NAD+ + Protein N6-acetyl-L-lysine + H2O <=> Nicotinamide + Protein lysine + O-Acetyl-ADP-ribose + H+ (R10634, EC 2.3.1.286). Catalysed by NAD-dependent protein deacetylase sirtuin 1: Sirt1; NAD-dependent protein deacetylase sirtuin 2: Sirt2; NAD-dependent protein deacetylase/lipoamidase sirtuin 4: Sirt4; NAD-dependent protein deacetylase sirtuin 5: 100864402; NAD-dependent protein deacetylase sirtuin 6: Sirt6; NAD-dependent protein deacetylase sirtuin 7: Sirt7.
* dGDP <=> dGTP. dGTP + Pyruvate <=> dGDP + Phosphoenolpyruvate (R01858, EC 2.7.1.40). Catalysed by pyruvate kinase: LOC100868841, LOC100869596.
* dGDP <=> dGMP. ATP + dGMP <=> ADP + dGDP (R02090, EC 2.7.4.8). Catalysed by guanylate kinase: 100870711.
* dCDP <=> dCMP. ATP + dCMP <=> ADP + dCDP (R01665, EC 2.7.4.14). Catalysed by UMP-CMP kinase: Dak1.
* Links Enzyme N6-(lipoyl)lysine + 4-Methyl-2-oxopentanoate and [Dihydrolipoyllysine-residue (2-methylpropanoyl)transferase] S-(3-methylbutanoyl)dihydrolipoyllysine. 4-Methyl-2-oxopentanoate + Enzyme N6-(lipoyl)lysine <=> [Dihydrolipoyllysine-residue (2-methylpropanoyl)transferase] S-(3-methylbutanoyl)dihydrolipoyllysine + CO2 (R01702, EC 1.2.4.4). Catalysed by 2-oxoisovalerate dehydrogenase E1 component subunit alpha: BckdhA; 2-oxoisovalerate dehydrogenase E1 component subunit beta: BckdhB.
* L-Arginine <=> N(omega)-Hydroxyarginine. L-Arginine + Oxygen + NADPH + H+ <=> N(omega)-Hydroxyarginine + NADP+ + H2O (R00558, EC 1.14.13.39). Catalysed by nitric-oxide synthase, brain: Nos (100869691).
* N(omega)-Hydroxyarginine <=> Nitric oxide. NADPH + 2 N(omega)-Hydroxyarginine + 2 Oxygen + H+ <=> NADP+ + 2 Nitric oxide + 2 L-Citrulline + 2 H2O (R00111, EC 1.14.13.39). Catalysed by nitric-oxide synthase, brain: Nos.
* 4-Aminobutanoate <=> Homocarnosine. Homocarnosine + H2O <=> 4-Aminobutanoate + L-Histidine (R01992, EC 3.4.13.18). Catalysed by cytosolic nonspecific dipeptidase: Cndp2.
* L-Citrulline <=> L-Arginine. 2 L-Arginine + 4 Oxygen + 3 NADPH + 3 H+ <=> 2 Nitric oxide + 2 L-Citrulline + 3 NADP+ + 4 H2O (R00557, EC 1.14.13.39). Catalysed by nitric-oxide synthase, brain: Nos.
* Pyridoxal phosphate <=> Pyridoxamine phosphate. Pyridoxamine phosphate + H2O + Oxygen <=> Pyridoxal phosphate + Ammonia + Hydrogen peroxide (R00277, EC 1.4.3.5). Catalysed by pyridoxamine 5'-phosphate oxidase: 100865551, 100871153.
* Pyridoxamine phosphate <=> Pyridoxamine. ATP + Pyridoxamine <=> ADP + Pyridoxamine phosphate (R02493, EC 2.7.1.35). Catalysed by pyridoxine kinase: Pdxk.
* Pyridoxamine phosphate <=> Pyridoxamine. Pyridoxamine + Orthophosphate <=> Pyridoxamine phosphate + H2O (R02494, EC 3.1.3.74). Catalysed by pyridoxal phosphate phosphatase PHOSPHO2: 100864588.
* D-Gluconic acid <=> D-Glucono-1,5-lactone. D-Glucono-1,5-lactone + H2O <=> D-Gluconic acid (R01519, EC 3.1.1.17). Catalysed by gluconolactonase: LOC100872814, LOC100872933.
* D-Glucono-1,5-lactone <=> D-Glucose. D-Glucose + Quinone <=> D-Glucono-1,5-lactone + Hydroquinone (R00305, EC 1.1.5.9). Catalysed by glucose 1-dehydrogenase (FAD, quinone): 100863186, 100870372, 105737215.
* Androstenedione <=> 5alpha-Androstane-3,17-dione. 5alpha-Androstane-3,17-dione + NADP+ <=> Androstenedione + NADPH + H+ (R10242, EC 1.3.1.22). Catalysed by 3-oxo-5-alpha-steroid 4-dehydrogenase 3 / polyprenol reductase: 100867308.
* Androsterone <=> Androsterone glucuronide. Androsterone + UDP-glucuronate <=> Androsterone glucuronide + UDP (R02478, EC 2.4.1.17). Catalysed by glucuronosyltransferase: 100865194, 100866154, 100867731, 100870046, 100870565, 100870733, 100870857, 100871149.
* Estrone <=> Estradiol-17beta. Estradiol-17beta + NAD+ <=> Estrone + NADH + H+ (R02352, EC 1.1.1.62). Catalysed by 17beta-estradiol 17-dehydrogenase / very-long-chain 3-oxoacyl-CoA reductase: 100864346; 17beta-estradiol 17-dehydrogenase / 3alpha(17beta)-hydroxysteroid dehydrogenase (NAD+) / 3-oxoacyl-[acyl-carrier protein] reductase alpha subunit: 100872032.
* Estriol <=> 16alpha-Hydroxyestrone. Estriol + NAD+ <=> 16alpha-Hydroxyestrone + NADH + H+ (R04681, EC 1.1.1.62). Catalysed by 17beta-estradiol 17-dehydrogenase / very-long-chain 3-oxoacyl-CoA reductase: 100864346; 17beta-estradiol 17-dehydrogenase / 3alpha(17beta)-hydroxysteroid dehydrogenase (NAD+) / 3-oxoacyl-[acyl-carrier protein] reductase alpha subunit: 100872032.
* Estriol <=> 16alpha-Hydroxyestrone. Estriol + NADP+ <=> 16alpha-Hydroxyestrone + NADPH + H+ (R04682, EC 1.1.1.62). Catalysed by 17beta-estradiol 17-dehydrogenase / very-long-chain 3-oxoacyl-CoA reductase: 100864346; 17beta-estradiol 17-dehydrogenase / 3alpha(17beta)-hydroxysteroid dehydrogenase (NAD+) / 3-oxoacyl-[acyl-carrier protein] reductase alpha subunit: 100872032.
* Estrone <=> Estradiol-17beta. Estradiol-17beta + NADP+ <=> Estrone + NADPH + H+ (R02353, EC 1.1.1.62). Catalysed by 17beta-estradiol 17-dehydrogenase / very-long-chain 3-oxoacyl-CoA reductase: 100864346; 17beta-estradiol 17-dehydrogenase / 3alpha(17beta)-hydroxysteroid dehydrogenase (NAD+) / 3-oxoacyl-[acyl-carrier protein] reductase alpha subunit: 100872032.
* Thymidine <=> dTMP. ATP + Thymidine <=> ADP + dTMP (R01567, EC 2.7.1.145). Catalysed by deoxynucleoside kinase: dnk.
* Thymidine <=> dTMP. dTMP + H2O <=> Thymidine + Orthophosphate (R01569, EC 3.1.3.5, 3.1.3.89). Catalysed by 5'-nucleotidase: Nt5b; 5'-deoxynucleotidase: 100867188; 5'-nucleotidase: 100864605.
* Biotin <=> Biotinyl-5'-AMP. ATP + Biotin <=> Diphosphate + Biotinyl-5'-AMP (R01074, EC 6.3.4.10, 6.3.4.11, 6.3.4.15, 6.3.4.9). Catalysed by biotin---protein ligase: Hcs (100872695).
* Biotinyl-5'-AMP <=> Holo-[carboxylase]. Biotinyl-5'-AMP + Apo-[carboxylase] <=> AMP + Holo-[carboxylase] (R05145, EC 6.3.4.10, 6.3.4.11, 6.3.4.15, 6.3.4.9). Catalysed by biotin---protein ligase: Hcs.
* HCO3- <=> CO2. HCO3- + H+ <=> CO2 + H2O (R10092, EC 4.2.1.1). Catalysed by carbonic anhydrase: 100862979, 100863326, CAH1 (100864440), 100866156, 100868988, 100870326, 100870821, 105735971; carbonic anhydrase: CAHbeta (100868985).
* Starch <=> Dextrin. Starch <=> Dextrin + Maltose (R02112, EC 3.2.1.1). Catalysed by alpha-amylase: 100864360, 105737072.
* Maltodextrin <=> Maltose. Maltodextrin + H2O <=> Maltose (R11262, EC 3.2.1.1). Catalysed by alpha-amylase: 100864360, 105737072.
* Maltose <=> D-Glucose. Maltose + H2O <=> 2 D-Glucose (R00028, EC 3.2.1.20). Catalysed by alpha-glucosidase: Hbg2, Hbg3; lysosomal alpha-glucosidase: 100864817.
* S-Adenosyl-L-homocysteine <=> S-Adenosyl-L-methionine. S-Adenosyl-L-methionine + Glycine <=> S-Adenosyl-L-homocysteine + Sarcosine (R00367, EC 2.1.1.20). Catalysed by glycine N-methyltransferase: Gnmt (100870573).
* 6-Pyruvoyltetrahydropterin <=> 6-Lactoyl-5,6,7,8-tetrahydropterin. 6-Lactoyl-5,6,7,8-tetrahydropterin + NADP+ <=> 6-Pyruvoyltetrahydropterin + NADPH + H+ (R04285, EC 1.1.1.184, 1.1.1.21). Catalysed by aldehyde reductase: 100871037, 100871157; carbonyl reductase 1: 100863789.
* 6-Lactoyl-5,6,7,8-tetrahydropterin <=> Tetrahydrobiopterin. Tetrahydrobiopterin + NADP+ <=> 6-Lactoyl-5,6,7,8-tetrahydropterin + NADPH + H+ (R01813, EC 1.1.1.153). Catalysed by sepiapterin reductase: Sptr.
* Tetrahydrobiopterin <=> Dihydrobiopterin. Dihydrobiopterin + NADH + H+ <=> Tetrahydrobiopterin + NAD+ (R01793, EC 1.5.1.34). Catalysed by dihydropteridine reductase: Dhpr (100871390).
* 7,8-Dihydrobiopterin <=> Sepiapterin. 7,8-Dihydrobiopterin + NADP+ <=> Sepiapterin + NADPH + H+ (R02975, EC 1.1.1.153, 1.1.1.184). Catalysed by sepiapterin reductase: Sptr; carbonyl reductase 1: 100863789.
* Tetrahydrobiopterin <=> Dihydrobiopterin. Dihydrobiopterin + NADPH + H+ <=> Tetrahydrobiopterin + NADP+ (R01794, EC 1.5.1.34). Catalysed by dihydropteridine reductase: Dhpr.
* Tetrahydrobiopterin <=> 4a-Hydroxytetrahydrobiopterin. L-Phenylalanine + Tetrahydrobiopterin + Oxygen <=> L-Tyrosine + 4a-Hydroxytetrahydrobiopterin (R07211, EC 1.14.16.1). Catalysed by phenylalanine-4-hydroxylase: Hn.
* 4a-Hydroxytetrahydrobiopterin <=> Dihydrobiopterin. 4a-Hydroxytetrahydrobiopterin <=> Dihydrobiopterin + H2O (R04734, EC 4.2.1.96). Catalysed by 4a-hydroxytetrahydrobiopterin dehydratase: Pcd (100872079).
* Tetrahydrobiopterin <=> 4a-Hydroxytetrahydrobiopterin. L-Tyrosine + Tetrahydrobiopterin + Oxygen <=> 3,4-Dihydroxy-L-phenylalanine + 4a-Hydroxytetrahydrobiopterin (R07212, EC 1.14.16.2). Catalysed by tyrosine 3-monooxygenase: ple.
* Tetrahydrobiopterin <=> 4a-Hydroxytetrahydrobiopterin. L-Tryptophan + Tetrahydrobiopterin + Oxygen <=> 5-Hydroxy-L-tryptophan + 4a-Hydroxytetrahydrobiopterin (R07213, EC 1.14.16.4). Catalysed by tryptophan 5-monooxygenase: Trhn.
* Tetrahydrobiopterin <=> 6-(1'-Hydroxy-2'-oxopropyl)-tetrahydropterin. Tetrahydrobiopterin + NADP+ <=> 6-(1'-Hydroxy-2'-oxopropyl)-tetrahydropterin + NADPH + H+ (R11764, EC 1.1.1.21). Catalysed by aldehyde reductase: 100871037, 100871157.
* 6-(1'-Hydroxy-2'-oxopropyl)-tetrahydropterin <=> 6-Pyruvoyltetrahydropterin. 6-(1'-Hydroxy-2'-oxopropyl)-tetrahydropterin + NADP+ <=> 6-Pyruvoyltetrahydropterin + NADPH + H+ (R11763, EC 1.1.1.153). Catalysed by sepiapterin reductase: Sptr.
* Tetrahydrobiopterin <=> 7,8-Dihydrobiopterin. Tetrahydrobiopterin + NADP+ <=> 7,8-Dihydrobiopterin + NADPH + H+ (R11765, EC 1.5.1.3). Catalysed by dihydrofolate reductase: Dhfr.
* Naringenin <=> Naringenin 7-O-beta-D-glucoside. Naringenin 7-O-beta-D-glucoside + H2O <=> Naringenin + beta-D-Glucose (R13081, EC 3.2.1.21). Catalysed by beta-glucosidase: 105735841.
* N-Acetylneuraminate <=> N-Acetyl-D-mannosamine. N-Acetylneuraminate <=> N-Acetyl-D-mannosamine + Pyruvate (R01811, EC 4.1.3.3). Catalysed by N-acetylneuraminate lyase: 100870665.
* Very-long-chain acyl-CoA <=> Very-long-chain trans-2,3-dehydroacyl-CoA. Very-long-chain acyl-CoA + NADP+ <=> Very-long-chain trans-2,3-dehydroacyl-CoA + NADPH + H+ (R10828, EC 1.3.1.93). Catalysed by very-long-chain enoyl-CoA reductase: 105734753.
* (S)-4-Hydroxymandelonitrile <=> Dhurrin. Dhurrin + H2O <=> (S)-4-Hydroxymandelonitrile + beta-D-Glucose (R10035, EC 3.2.1.21). Catalysed by beta-glucosidase: 105735841.
* Sphinganine <=> Sphinganine 1-phosphate. ATP + Sphinganine <=> ADP + Sphinganine 1-phosphate (R02976, EC 2.7.1.91). Catalysed by sphingosine kinase: Sk2.
* Sphinganine 1-phosphate <=> Ethanolamine phosphate. Sphinganine 1-phosphate <=> Ethanolamine phosphate + Hexadecanal (R02464, EC 4.1.2.27). Catalysed by sphinganine-1-phosphate aldolase: Sply.
* Ethanolamine phosphate <=> Acetaldehyde. Ethanolamine phosphate + H2O <=> Acetaldehyde + Ammonia + Orthophosphate (R00748, EC 4.2.3.2). Catalysed by ethanolamine-phosphate phospho-lyase: 100871917.
* Sphinganine <=> Dihydroceramide. Dihydroceramide + H2O <=> Fatty acid + Sphinganine (R06518, EC 3.5.1.23). Catalysed by neutral ceramidase: CDase.
* Sphinganine <=> Sphinganine 1-phosphate. Sphinganine 1-phosphate + H2O <=> Sphinganine + Orthophosphate (R06520, EC 3.1.3.4). Catalysed by phospholipid phosphatase: LOC100863764, wun; sphingosine-1-phosphate phosphatase 1: 100868561.
* Phytosphingosine <=> Phytoceramide. Phytoceramide + H2O <=> Fatty acid + Phytosphingosine (R06528, EC 3.5.1.23). Catalysed by neutral ceramidase: CDase.
